A KEGG organism pathway
Organism: Salmonella enterica subsp. enterica serovar Thompson (Prokaryotes > Bacteria > Enterobacteria > Salmonella) (part 1 of 2)
The steps and any description are KEGG's general ones. This genome's genes are matched to them by orthology.

Reaction sequence 1:
1) L-Glutamate => L-Glutamyl-tRNA(Glu). tRNA(Glu) + L-Glutamate + ATP <=> L-Glutamyl-tRNA(Glu) + Diphosphate + AMP (R05578, EC 6.1.1.17). Catalysed by glutamyl-tRNA synthetase: gltX (IA1_12055).
2) L-Glutamyl-tRNA(Glu) => (S)-4-Amino-5-oxopentanoate. L-Glutamyl-tRNA(Glu) + NADPH + H+ <=> (S)-4-Amino-5-oxopentanoate + tRNA(Glu) + NADP+ (R04109, EC 1.2.1.70). Catalysed by glutamyl-tRNA reductase: hemA (IA1_08820).
3) (S)-4-Amino-5-oxopentanoate => 5-Aminolevulinate. 5-Aminolevulinate <=> (S)-4-Amino-5-oxopentanoate (R02272, EC 5.4.3.8). Catalysed by glutamate-1-semialdehyde 2,1-aminomutase: IA1_01100.
4) 5-Aminolevulinate => Porphobilinogen. 2 5-Aminolevulinate <=> Porphobilinogen + 2 H2O (R00036, EC 4.2.1.24). Catalysed by porphobilinogen synthase: IA1_01995.
5) Porphobilinogen => Hydroxymethylbilane. 4 Porphobilinogen + H2O <=> Hydroxymethylbilane + 4 Ammonia (R00084, EC 2.5.1.61). Catalysed by hydroxymethylbilane synthase: hemC (IA1_19145).
6) Hydroxymethylbilane => Uroporphyrinogen III. Hydroxymethylbilane <=> Uroporphyrinogen III + H2O (R03165, EC 4.2.1.75). Catalysed by uroporphyrinogen-III synthase: hemD (IA1_19140).
7) Uroporphyrinogen III => Coproporphyrinogen III. Uroporphyrinogen III <=> Coproporphyrinogen III + 4 CO2 (R03197, EC 4.1.1.37). Catalysed by uroporphyrinogen decarboxylase: hemE (IA1_20265).
8) Coproporphyrinogen III => Protoporphyrinogen IX. Coproporphyrinogen III + Oxygen <=> Protoporphyrinogen IX + 2 CO2 + 2 H2O (R03220, EC 1.3.3.3). Catalysed by coproporphyrinogen III oxidase: IA1_12245. Alternatively: Coproporphyrinogen III + 2 S-Adenosyl-L-methionine <=> Protoporphyrinogen IX + 2 CO2 + 2 L-Methionine + 2 5'-Deoxyadenosine (R06895, EC 1.3.98.3). Catalysed by oxygen-independent coproporphyrinogen III oxidase: IA1_19455, IA1_19490.
9) Protoporphyrinogen IX => Protoporphyrin. Protoporphyrinogen IX + 3 Quinone <=> Protoporphyrin + 3 Hydroquinone (R09489, EC 1.3.5.3). Catalysed by menaquinone-dependent protoporphyrinogen oxidase: hemG (IA1_19375).
10) Protoporphyrin => Heme. Protoporphyrin + Fe2+ <=> Heme + 2 H+ (R00310, EC 4.98.1.1). Catalysed by protoporphyrin/coproporphyrin ferrochelatase: IA1_02590.

Reaction sequence 2:
1) Cob(II)yrinate a,c diamide => Adenosyl cobyrinate a,c diamide. 2 ATP + 2 Cob(II)yrinate a,c diamide + [Reduced NADPH---hemoprotein reductase] <=> 2 Triphosphate + 2 Adenosyl cobyrinate a,c diamide + [Oxidized NADPH---hemoprotein reductase] (R12184, EC 2.5.1.17). Catalysed by cob(I)alamin adenosyltransferase: IA1_08530.
2) Adenosyl cobyrinate a,c diamide => Adenosyl cobyrinate hexaamide. Adenosyl cobyrinate a,c diamide + 4 L-Glutamine + 4 ATP + 4 H2O <=> Adenosyl cobyrinate hexaamide + 4 L-Glutamate + 4 Orthophosphate + 4 ADP (R05225, EC 6.3.5.10). Catalysed by adenosylcobyric acid synthase: IA1_10075.
3) Adenosyl cobyrinate hexaamide => Adenosyl cobinamide. ATP + Adenosyl cobyrinate hexaamide + (R)-1-Aminopropan-2-ol <=> ADP + Orthophosphate + Adenosyl cobinamide (R07302, EC 6.3.1.10). Catalysed by adenosylcobinamide-phosphate synthase: IA1_10150.
4) Adenosyl cobinamide => Adenosyl cobinamide phosphate. Adenosyl cobinamide + ATP <=> Adenosyl cobinamide phosphate + ADP (R05221, EC 2.7.1.156). Catalysed by adenosylcobinamide kinase / adenosylcobinamide-phosphate guanylyltransferase: cobU (IA1_10070). Alternatively: Adenosyl cobinamide + GTP <=> Adenosyl cobinamide phosphate + GDP (R06558, EC 2.7.1.156). Catalysed by adenosylcobinamide kinase / adenosylcobinamide-phosphate guanylyltransferase: cobU.
  Alternative to steps 3-4: Adenosyl cobyrinate hexaamide => Adenosyl cobinamide phosphate. Adenosyl cobyrinate hexaamide + D-1-Aminopropan-2-ol O-phosphate + ATP <=> Adenosyl cobinamide phosphate + ADP + Orthophosphate (R06529, EC 6.3.1.10). Catalysed by adenosylcobinamide-phosphate synthase: IA1_10150.
5) Adenosyl cobinamide phosphate => Adenosine-GDP-cobinamide. Adenosyl cobinamide phosphate + GTP <=> Adenosine-GDP-cobinamide + Diphosphate (R05222, EC 2.7.7.62). Catalysed by adenosylcobinamide kinase / adenosylcobinamide-phosphate guanylyltransferase: cobU.
6) New starting compound: Dimethylbenzimidazole => N1-(5-Phospho-alpha-D-ribosyl)-5,6-dimethylbenzimidazole. Nicotinate D-ribonucleotide + Dimethylbenzimidazole <=> Nicotinate + N1-(5-Phospho-alpha-D-ribosyl)-5,6-dimethylbenzimidazole + H+ (R04148, EC 2.4.2.21). Catalysed by nicotinate-nucleotide--dimethylbenzimidazole phosphoribosyltransferase: cobT (IA1_10060).
7) N1-(5-Phospho-alpha-D-ribosyl)-5,6-dimethylbenzimidazole => alpha-Ribazole. N1-(5-Phospho-alpha-D-ribosyl)-5,6-dimethylbenzimidazole + H2O <=> alpha-Ribazole + Orthophosphate (R04594, EC 3.1.3.73). Catalysed by alpha-ribazole phosphatase: IA1_03370.
8) Adenosine-GDP-cobinamide + alpha-Ribazole => Cobamide coenzyme. Cobamide coenzyme + GMP <=> Adenosine-GDP-cobinamide + alpha-Ribazole (R05223, EC 2.7.8.26). Catalysed by adenosylcobinamide-GDP ribazoletransferase: cobS (IA1_10065).

Reaction sequence 3:
1) Malonyl-[acyl-carrier protein] => Malonyl-[acp] methyl ester. S-Adenosyl-L-methionine + Malonyl-[acyl-carrier protein] <=> S-Adenosyl-L-homocysteine + Malonyl-[acp] methyl ester (R09543, EC 2.1.1.197). Catalysed by malonyl-CoA O-methyltransferase: IA1_04050.
2) Malonyl-[acp] methyl ester => 3-Ketoglutaryl-[acp] methyl ester. Malonyl-[acp] methyl ester + Malonyl-[acyl-carrier protein] <=> 3-Ketoglutaryl-[acp] methyl ester + CO2 + Acyl-carrier protein (R10115, EC 2.3.1.179, 2.3.1.41). Catalysed by 3-oxoacyl-[acyl-carrier-protein] synthase I: IA1_11865; 3-oxoacyl-[acyl-carrier-protein] synthase II: IA1_05900.
3) 3-Ketoglutaryl-[acp] methyl ester => 3-Hydroxyglutaryl-[acp] methyl ester. 3-Ketoglutaryl-[acp] methyl ester + NADPH + H+ <=> 3-Hydroxyglutaryl-[acp] methyl ester + NADP+ (R10116, EC 1.1.1.100). Catalysed by 3-oxoacyl-[acyl-carrier protein] reductase: fabG (IA1_05890).
4) 3-Hydroxyglutaryl-[acp] methyl ester => Enoylglutaryl-[acp] methyl ester. 3-Hydroxyglutaryl-[acp] methyl ester <=> Enoylglutaryl-[acp] methyl ester + H2O (R10117, EC 4.2.1.59). Catalysed by 3-hydroxyacyl-[acyl-carrier-protein] dehydratase: IA1_01225.
5) Enoylglutaryl-[acp] methyl ester => Glutaryl-[acp] methyl ester. Enoylglutaryl-[acp] methyl ester + NADPH + H+ <=> Glutaryl-[acp] methyl ester + NADP+ (R10118, EC 1.3.1.10). Catalysed by enoyl-[acyl-carrier protein] reductase I: IA1_08425.
6) Glutaryl-[acp] methyl ester => 3-Ketopimeloyl-[acp] methyl ester. Glutaryl-[acp] methyl ester + Malonyl-[acyl-carrier protein] <=> 3-Ketopimeloyl-[acp] methyl ester + CO2 + Acyl-carrier protein (R10119, EC 2.3.1.179, 2.3.1.41). Catalysed by 3-oxoacyl-[acyl-carrier-protein] synthase I: IA1_11865; 3-oxoacyl-[acyl-carrier-protein] synthase II: IA1_05900.
7) 3-Ketopimeloyl-[acp] methyl ester => 3-Hydroxypimeloyl-[acp] methyl ester. 3-Ketopimeloyl-[acp] methyl ester + NADPH + H+ <=> 3-Hydroxypimeloyl-[acp] methyl ester + NADP+ (R10120, EC 1.1.1.100). Catalysed by 3-oxoacyl-[acyl-carrier protein] reductase: fabG.
8) 3-Hydroxypimeloyl-[acp] methyl ester => Enoylpimeloyl-[acp] methyl ester. 3-Hydroxypimeloyl-[acp] methyl ester <=> Enoylpimeloyl-[acp] methyl ester + H2O (R10121, EC 4.2.1.59). Catalysed by 3-hydroxyacyl-[acyl-carrier-protein] dehydratase: IA1_01225.
9) Enoylpimeloyl-[acp] methyl ester => Pimeloyl-[acyl-carrier protein] methyl ester. Enoylpimeloyl-[acp] methyl ester + NADPH + H+ <=> Pimeloyl-[acyl-carrier protein] methyl ester + NADP+ (R10122, EC 1.3.1.10). Catalysed by enoyl-[acyl-carrier protein] reductase I: IA1_08425.
10) Pimeloyl-[acyl-carrier protein] methyl ester => Pimeloyl-[acyl-carrier protein]. Pimeloyl-[acyl-carrier protein] methyl ester + H2O <=> Pimeloyl-[acyl-carrier protein] + Methanol (R09725, EC 3.1.1.85). Catalysed by pimeloyl-[acyl-carrier protein] methyl ester esterase: IA1_17020.

Reaction sequence 4:
1) GTP => 2,5-Diamino-6-(5-phospho-D-ribosylamino)pyrimidin-4(3H)-one. GTP + 4 H2O <=> Formate + 2,5-Diamino-6-(5-phospho-D-ribosylamino)pyrimidin-4(3H)-one + 2 Orthophosphate (R00425, EC 3.5.4.25). Catalysed by GTP cyclohydrolase II: ribA (IA1_08485).
2) 2,5-Diamino-6-(5-phospho-D-ribosylamino)pyrimidin-4(3H)-one => 5-Amino-6-(5'-phosphoribosylamino)uracil. 2,5-Diamino-6-(5-phospho-D-ribosylamino)pyrimidin-4(3H)-one + H2O <=> 5-Amino-6-(5'-phosphoribosylamino)uracil + Ammonia (R03459, EC 3.5.4.26). Catalysed by diaminohydroxyphosphoribosylaminopyrimidine deaminase / 5-amino-6-(5-phosphoribosylamino)uracil reductase: ribD (IA1_02225).
3) 5-Amino-6-(5'-phosphoribosylamino)uracil => 5-Amino-6-(5'-phospho-D-ribitylamino)uracil. 5-Amino-6-(5'-phospho-D-ribitylamino)uracil + NADP+ <=> 5-Amino-6-(5'-phosphoribosylamino)uracil + NADPH + H+ (R03458, EC 1.1.1.193). Catalysed by diaminohydroxyphosphoribosylaminopyrimidine deaminase / 5-amino-6-(5-phosphoribosylamino)uracil reductase: ribD.
4) 5-Amino-6-(5'-phospho-D-ribitylamino)uracil => 5-Amino-6-(1-D-ribitylamino)uracil. 5-Amino-6-(5'-phospho-D-ribitylamino)uracil + H2O <=> 5-Amino-6-(1-D-ribitylamino)uracil + Orthophosphate (R07280, EC 3.1.3.104). Catalysed by FMN hydrolase / 5-amino-6-(5-phospho-D-ribitylamino)uracil phosphatase: IA1_04420; FMN hydrolase / 5-amino-6-(5-phospho-D-ribitylamino)uracil phosphatase: IA1_19190.
5) New starting compound: D-Ribulose 5-phosphate => L-3,4-Dihydroxybutan-2-one 4-phosphate. D-Ribulose 5-phosphate <=> L-3,4-Dihydroxybutan-2-one 4-phosphate + Formate (R07281, EC 4.1.99.12). Catalysed by 3,4-dihydroxy 2-butanone 4-phosphate synthase: ribB (IA1_15445).
6) 5-Amino-6-(1-D-ribitylamino)uracil + L-3,4-Dihydroxybutan-2-one 4-phosphate => 6,7-Dimethyl-8-(D-ribityl)lumazine. 5-Amino-6-(1-D-ribitylamino)uracil + L-3,4-Dihydroxybutan-2-one 4-phosphate <=> 6,7-Dimethyl-8-(D-ribityl)lumazine + 2 H2O + Orthophosphate (R04457, EC 2.5.1.78). Catalysed by 6,7-dimethyl-8-ribityllumazine synthase: ribH (IA1_02230).
7) 6,7-Dimethyl-8-(D-ribityl)lumazine => Riboflavin. 2 6,7-Dimethyl-8-(D-ribityl)lumazine <=> Riboflavin + 5-Amino-6-(1-D-ribitylamino)uracil (R00066, EC 2.5.1.9). Catalysed by riboflavin synthase: IA1_07035.
8) Riboflavin => FMN. ATP + Riboflavin <=> ADP + FMN (R00549, EC 2.7.1.26). Catalysed by riboflavin kinase / FMN adenylyltransferase: IA1_00230.
9) FMN => FAD. ATP + FMN <=> Diphosphate + FAD (R00161, EC 2.7.7.2). Catalysed by riboflavin kinase / FMN adenylyltransferase: IA1_00230.

Reaction sequence 5:
1) Chorismate <=> Isochorismate (R01717, EC 5.4.4.2). Catalysed by menaquinone-specific isochorismate synthase: IA1_11505.
2) Isochorismate => 2-Succinyl-5-enolpyruvyl-6-hydroxy-3-cyclohexene-1-carboxylate. Isochorismate + 2-Oxoglutarate <=> 2-Succinyl-5-enolpyruvyl-6-hydroxy-3-cyclohexene-1-carboxylate + CO2 (R08165, EC 2.2.1.9). Catalysed by 2-succinyl-5-enolpyruvyl-6-hydroxy-3-cyclohexene-1-carboxylate synthase: IA1_11500.
3) 2-Succinyl-5-enolpyruvyl-6-hydroxy-3-cyclohexene-1-carboxylate => (1R,6R)-6-Hydroxy-2-succinylcyclohexa-2,4-diene-1-carboxylate. 2-Succinyl-5-enolpyruvyl-6-hydroxy-3-cyclohexene-1-carboxylate <=> (1R,6R)-6-Hydroxy-2-succinylcyclohexa-2,4-diene-1-carboxylate + Pyruvate (R08166, EC 4.2.99.20). Catalysed by 2-succinyl-6-hydroxy-2,4-cyclohexadiene-1-carboxylate synthase: IA1_11495.
4) (1R,6R)-6-Hydroxy-2-succinylcyclohexa-2,4-diene-1-carboxylate => 2-Succinylbenzoate. 2-Succinylbenzoate + H2O <=> (1R,6R)-6-Hydroxy-2-succinylcyclohexa-2,4-diene-1-carboxylate (R04031, EC 4.2.1.113). Catalysed by o-succinylbenzoate synthase: IA1_11485.
5) 2-Succinylbenzoate => 2-Succinylbenzoyl-CoA. ATP + 2-Succinylbenzoate + CoA <=> AMP + Diphosphate + 2-Succinylbenzoyl-CoA (R04030, EC 6.2.1.26). Catalysed by o-succinylbenzoate---CoA ligase: IA1_11480.
6) 2-Succinylbenzoyl-CoA => 1,4-Dihydroxy-2-naphthoyl-CoA. 2-Succinylbenzoyl-CoA <=> 1,4-Dihydroxy-2-naphthoyl-CoA + H2O (R07263, EC 4.1.3.36). Catalysed by naphthoate synthase: IA1_11490.
7) 1,4-Dihydroxy-2-naphthoyl-CoA => 1,4-Dihydroxy-2-naphthoate. 1,4-Dihydroxy-2-naphthoyl-CoA + H2O <=> 1,4-Dihydroxy-2-naphthoate + CoA (R07262, EC 3.1.2.28). Catalysed by 1,4-dihydroxy-2-naphthoyl-CoA hydrolase: IA1_06735.
8) 1,4-Dihydroxy-2-naphthoate + all-trans-Polyprenyl diphosphate => Demethylmenaquinol. all-trans-Polyprenyl diphosphate + 1,4-Dihydroxy-2-naphthoate <=> Demethylmenaquinol + Diphosphate + CO2 (R10757, EC 2.5.1.74). Catalysed by 1,4-dihydroxy-2-naphthoate polyprenyltransferase: IA1_19900.
9) Demethylmenaquinol => Menaquinol. Demethylmenaquinol + S-Adenosyl-L-methionine <=> Menaquinol + S-Adenosyl-L-homocysteine (R09736, EC 2.1.1.163). Catalysed by demethylmenaquinone methyltransferase / 2-methoxy-6-polyprenyl-1,4-benzoquinol methylase: ubiE (IA1_19295).

Reaction sequence 6:
1) Chorismate <=> 4-Hydroxybenzoate. 4-Hydroxybenzoate + Pyruvate <=> Chorismate (R01302, EC 4.1.3.40). Catalysed by chorismate lyase: ubiC (IA1_20605).
2) 4-Hydroxybenzoate + all-trans-Polyprenyl diphosphate => 4-Hydroxy-3-polyprenylbenzoate. all-trans-Polyprenyl diphosphate + 4-Hydroxybenzoate <=> 4-Hydroxy-3-polyprenylbenzoate + Diphosphate (R05000, EC 2.5.1.39). Catalysed by 4-hydroxybenzoate polyprenyltransferase: ubiA (IA1_20610).
3) 4-Hydroxy-3-polyprenylbenzoate => 2-Polyprenylphenol. 2-Polyprenylphenol + CO2 <=> 4-Hydroxy-3-polyprenylbenzoate (R04985, EC 4.1.1.98). Catalysed by 4-hydroxy-3-polyprenylbenzoate decarboxylase: IA1_19335; flavin prenyltransferase: IA1_11750, IA1_13995.
4) 2-Polyprenylphenol => 2-Polyprenyl-6-hydroxyphenol. 2-Polyprenylphenol + NADPH + H+ + Oxygen <=> 2-Polyprenyl-6-hydroxyphenol + NADP+ + H2O (R08768, EC 1.14.13.240). Catalysed by 2-polyprenylphenol 6-hydroxylase: IA1_14735.
5) 2-Polyprenyl-6-hydroxyphenol => 2-Polyprenyl-6-methoxyphenol. 2-Polyprenyl-6-hydroxyphenol + S-Adenosyl-L-methionine <=> 2-Polyprenyl-6-methoxyphenol + S-Adenosyl-L-homocysteine (R08769, EC 2.1.1.222). Catalysed by 2-polyprenyl-6-hydroxyphenyl methylase / 3-demethylubiquinone-9 3-methyltransferase: IA1_11335.
6) 2-Polyprenyl-6-methoxyphenol => 2-Methoxy-6-all-trans-polyprenyl-1,4-benzoquinol. 2-Polyprenyl-6-methoxyphenol + Oxygen <=> 2-Methoxy-6-all-trans-polyprenyl-1,4-benzoquinol + H2O (R12658, EC 1.14.13.-). Catalysed by 2-octaprenyl-6-methoxyphenol hydroxylase: IA1_14740.
7) 2-Methoxy-6-all-trans-polyprenyl-1,4-benzoquinol => 5-Methoxy-2-methyl-3-(all-trans-polyprenyl)benzene-1,4-diol. S-Adenosyl-L-methionine + 2-Methoxy-6-all-trans-polyprenyl-1,4-benzoquinol <=> S-Adenosyl-L-homocysteine + 5-Methoxy-2-methyl-3-(all-trans-polyprenyl)benzene-1,4-diol (R09737, EC 2.1.1.201). Catalysed by demethylmenaquinone methyltransferase / 2-methoxy-6-polyprenyl-1,4-benzoquinol methylase: ubiE.
8) 5-Methoxy-2-methyl-3-(all-trans-polyprenyl)benzene-1,4-diol => 3-Demethylubiquinol. 5-Methoxy-2-methyl-3-(all-trans-polyprenyl)benzene-1,4-diol + Reduced acceptor + Oxygen <=> 3-Demethylubiquinol + Acceptor + H2O (R12067, EC 1.14.99.60). Catalysed by 3-demethoxyubiquinol 3-hydroxylase: ubiF (IA1_03510).
9) 3-Demethylubiquinol => Ubiquinol. S-Adenosyl-L-methionine + 3-Demethylubiquinol <=> S-Adenosyl-L-homocysteine + Ubiquinol (R12657, EC 2.1.1.64). Catalysed by 2-polyprenyl-6-hydroxyphenyl methylase / 3-demethylubiquinone-9 3-methyltransferase: IA1_11335.

Reaction sequence 7 (genes listed for only part of it):
1) Sulfur-carrier protein => Adenylyl-[sulfur-carrier protein]. Sulfur-carrier protein + ATP <=> Adenylyl-[sulfur-carrier protein] + Diphosphate (R07459, EC 2.7.7.73). Catalysed by sulfur carrier protein ThiS adenylyltransferase: IA1_20240.
2) Adenylyl-[sulfur-carrier protein] => Thiocarboxy-[sulfur-carrier protein]. [Enzyme]-S-sulfanylcysteine + Adenylyl-[sulfur-carrier protein] + Reduced acceptor <=> AMP + Thiocarboxy-[sulfur-carrier protein] + [Enzyme]-cysteine + Acceptor (R07461, EC 2.8.1.4). Catalysed by tRNA uracil 4-sulfurtransferase: IA1_02270.
3) New starting compound: L-Tyrosine => Iminoglycine. L-Tyrosine + S-Adenosyl-L-methionine + Reduced acceptor <=> Iminoglycine + 4-Cresol + 5'-Deoxyadenosine + L-Methionine + Acceptor (R10246, EC 4.1.99.19). Catalysed by 2-iminoacetate synthase: thiH (IA1_20225).
4) 1-Deoxy-D-xylulose 5-phosphate + Iminoglycine + Thiocarboxy-[sulfur-carrier protein] => 2-[(2R,5Z)-2-Carboxy-4-methylthiazol-5(2H)-ylidene]ethyl phosphate. 1-Deoxy-D-xylulose 5-phosphate + Iminoglycine + Thiocarboxy-[sulfur-carrier protein] <=> 2-[(2R,5Z)-2-Carboxy-4-methylthiazol-5(2H)-ylidene]ethyl phosphate + Sulfur-carrier protein + 2 H2O (R10247, EC 2.8.1.10). Catalysed by thiazole synthase: IA1_20230.
5) 2-[(2R,5Z)-2-Carboxy-4-methylthiazol-5(2H)-ylidene]ethyl phosphate => 2-(2-Carboxy-4-methylthiazol-5-yl)ethyl phosphate. Reaction R09977. No gene is listed for this step.
6) New starting compound: Aminoimidazole ribotide => 4-Amino-2-methyl-5-(phosphooxymethyl)pyrimidine. Aminoimidazole ribotide + S-Adenosyl-L-methionine <=> 4-Amino-2-methyl-5-(phosphooxymethyl)pyrimidine + 5'-Deoxyadenosine + L-Methionine + Formate + CO (R03472, EC 4.1.99.17). Catalysed by phosphomethylpyrimidine synthase: IA1_20250.
7) 4-Amino-2-methyl-5-(phosphooxymethyl)pyrimidine => 4-Amino-5-hydroxymethyl-2-methylpyrimidine diphosphate. ATP + 4-Amino-2-methyl-5-(phosphooxymethyl)pyrimidine <=> ADP + 4-Amino-5-hydroxymethyl-2-methylpyrimidine diphosphate (R04509, EC 2.7.4.7). Catalysed by hydroxymethylpyrimidine/phosphomethylpyrimidine kinase: IA1_10730.
8) 4-Amino-5-hydroxymethyl-2-methylpyrimidine diphosphate + 2-(2-Carboxy-4-methylthiazol-5-yl)ethyl phosphate => Thiamin monophosphate. 4-Amino-5-hydroxymethyl-2-methylpyrimidine diphosphate + 2-(2-Carboxy-4-methylthiazol-5-yl)ethyl phosphate <=> Thiamin monophosphate + Diphosphate + CO2 (R10712, EC 2.5.1.3). Catalysed by thiamine-phosphate pyrophosphorylase: IA1_20245.
9) Thiamin monophosphate => Thiamin diphosphate. ATP + Thiamin monophosphate <=> ADP + Thiamin diphosphate (R00617, EC 2.7.4.16). Catalysed by thiamine-monophosphate kinase: IA1_02240.

Reaction sequence 8:
1) L-Glutamyl-tRNA(Glu) => (S)-4-Amino-5-oxopentanoate. Reaction R04109 (hemA), as in step 2 of reaction sequence 1.
2) (S)-4-Amino-5-oxopentanoate => 5-Aminolevulinate. Reaction R02272 (IA1_01100), as in step 3 of reaction sequence 1.
3) 5-Aminolevulinate => Porphobilinogen. Reaction R00036 (IA1_01995), as in step 4 of reaction sequence 1.
4) Porphobilinogen => Hydroxymethylbilane. Reaction R00084 (hemC), as in step 5 of reaction sequence 1.
5) Hydroxymethylbilane => Uroporphyrinogen III. Reaction R03165 (hemD), as in step 6 of reaction sequence 1.
6) Uroporphyrinogen III => Precorrin 2. 2 S-Adenosyl-L-methionine + Uroporphyrinogen III <=> 2 S-Adenosyl-L-homocysteine + Precorrin 2 (R03194, EC 2.1.1.107). Catalysed by uroporphyrin-III C-methyltransferase / precorrin-2 dehydrogenase / sirohydrochlorin ferrochelatase: cysG (IA1_16865); uroporphyrin-III C-methyltransferase: IA1_19135.
7) Precorrin 2 => Sirohydrochlorin. Precorrin 2 + NAD+ <=> Sirohydrochlorin + NADH + H+ (R03947, EC 1.3.1.76). Catalysed by uroporphyrin-III C-methyltransferase / precorrin-2 dehydrogenase / sirohydrochlorin ferrochelatase: cysG.
8) Sirohydrochlorin => Siroheme. Siroheme + 2 H+ <=> Fe2+ + Sirohydrochlorin (R02864, EC 4.99.1.4). Catalysed by uroporphyrin-III C-methyltransferase / precorrin-2 dehydrogenase / sirohydrochlorin ferrochelatase: cysG.

Reaction sequence 9:
1) Chorismate <=> 4-Hydroxybenzoate. Reaction R01302 (ubiC), as in step 1 of reaction sequence 6.
2) 4-Hydroxybenzoate + all-trans-Polyprenyl diphosphate => 4-Hydroxy-3-polyprenylbenzoate. Reaction R05000 (ubiA), as in step 2 of reaction sequence 6.
3) 4-Hydroxy-3-polyprenylbenzoate => 2-Polyprenylphenol. Reaction R04985 (IA1_19335, IA1_11750, IA1_13995), as in step 3 of reaction sequence 6.
4) 2-Polyprenylphenol => 2-Polyprenyl-6-hydroxyphenol. 2-Polyprenylphenol + Prephenate + Acceptor <=> 2-Polyprenyl-6-hydroxyphenol + Phenylpyruvate + CO2 + Reduced acceptor (R13439, EC 1.97.1.15). Catalysed by 2-(all-trans-polyprenyl)phenol 6-hydroxylase (prephenate) UbiU: IA1_15845; 2-(all-trans-polyprenyl)phenol 6-hydroxylase (prephenate) UbiV: IA1_15850.
5) 2-Polyprenyl-6-hydroxyphenol => 2-Polyprenyl-6-methoxyphenol. Reaction R08769 (IA1_11335), as in step 5 of reaction sequence 6.
6) 2-Polyprenyl-6-methoxyphenol => 2-Methoxy-6-all-trans-polyprenyl-1,4-benzoquinol. 2-Polyprenyl-6-methoxyphenol + Prephenate + Acceptor <=> 2-Methoxy-6-all-trans-polyprenyl-1,4-benzoquinol + Phenylpyruvate + CO2 + Reduced acceptor (R13440, EC 1.97.1.15). Catalysed by 2-(all-trans-polyprenyl)phenol 6-hydroxylase (prephenate) UbiU: IA1_15845; 2-(all-trans-polyprenyl)phenol 6-hydroxylase (prephenate) UbiV: IA1_15850.
7) 2-Methoxy-6-all-trans-polyprenyl-1,4-benzoquinol => 5-Methoxy-2-methyl-3-(all-trans-polyprenyl)benzene-1,4-diol. Reaction R09737 (ubiE), as in step 7 of reaction sequence 6.
8) 5-Methoxy-2-methyl-3-(all-trans-polyprenyl)benzene-1,4-diol => 3-Demethylubiquinol. 5-Methoxy-2-methyl-3-(all-trans-polyprenyl)benzene-1,4-diol + Prephenate + Acceptor <=> 3-Demethylubiquinol + Phenylpyruvate + CO2 + Reduced acceptor (R13441, EC 1.97.1.15). Catalysed by 2-(all-trans-polyprenyl)phenol 6-hydroxylase (prephenate) UbiU: IA1_15845; 2-(all-trans-polyprenyl)phenol 6-hydroxylase (prephenate) UbiV: IA1_15850.
9) 3-Demethylubiquinol => Ubiquinol. Reaction R12657 (IA1_11335), as in step 9 of reaction sequence 6.

Reaction sequence 10 (genes listed for only part of it):
1) GTP => Formamidopyrimidine nucleoside triphosphate. GTP + H2O <=> Formamidopyrimidine nucleoside triphosphate (R00428, EC 3.5.4.16). Catalysed by GTP cyclohydrolase IA: IA1_10975.
2) Formamidopyrimidine nucleoside triphosphate => 2,5-Diaminopyrimidine nucleoside triphosphate. Formamidopyrimidine nucleoside triphosphate + H2O <=> 2,5-Diaminopyrimidine nucleoside triphosphate + Formate (R05046, EC 3.5.4.16). Catalysed by GTP cyclohydrolase IA: IA1_10975.
3) 2,5-Diaminopyrimidine nucleoside triphosphate <=> 2,5-Diamino-6-(5'-triphosphoryl-3',4'-trihydroxy-2'-oxopentyl)-amino-4-oxopyrimidine (R05048, EC 3.5.4.16). Catalysed by GTP cyclohydrolase IA: IA1_10975.
4) 2,5-Diamino-6-(5'-triphosphoryl-3',4'-trihydroxy-2'-oxopentyl)-amino-4-oxopyrimidine => 7,8-Dihydroneopterin 3'-triphosphate. 7,8-Dihydroneopterin 3'-triphosphate + H2O <=> 2,5-Diamino-6-(5'-triphosphoryl-3',4'-trihydroxy-2'-oxopentyl)-amino-4-oxopyrimidine (R04639, EC 3.5.4.16). Catalysed by GTP cyclohydrolase IA: IA1_10975.
5) 7,8-Dihydroneopterin 3'-triphosphate => Dihydroneopterin phosphate. 7,8-Dihydroneopterin 3'-triphosphate + H2O <=> Dihydroneopterin phosphate + Diphosphate (R04638, EC 3.6.1.67). Catalysed by dihydroneopterin triphosphate diphosphatase: nudB (IA1_09450).
6) Dihydroneopterin phosphate => 7,8-Dihydroneopterin. Reaction R04621. No gene is listed for this step.
7) 7,8-Dihydroneopterin => 6-(Hydroxymethyl)-7,8-dihydropterin. 7,8-Dihydroneopterin <=> Glycolaldehyde + 6-(Hydroxymethyl)-7,8-dihydropterin (R03504, EC 4.1.2.25). Catalysed by 7,8-dihydroneopterin aldolase/epimerase/oxygenase: folB (IA1_15500).
8) 6-(Hydroxymethyl)-7,8-dihydropterin => 6-Hydroxymethyl-7,8-dihydropterin diphosphate. ATP + 6-(Hydroxymethyl)-7,8-dihydropterin <=> AMP + 6-Hydroxymethyl-7,8-dihydropterin diphosphate (R03503, EC 2.7.6.3). Catalysed by 2-amino-4-hydroxy-6-hydroxymethyldihydropteridine diphosphokinase: IA1_01005.
9) From the product of step 7: 6-(Hydroxymethyl)-7,8-dihydropterin => Dihydropteroate. 6-(Hydroxymethyl)-7,8-dihydropterin + 4-Aminobenzoate <=> Dihydropteroate + H2O (R03066, EC 2.5.1.15). Catalysed by dihydropteroate synthase: folP (IA1_15945).
10) From the product of step 8: 6-Hydroxymethyl-7,8-dihydropterin diphosphate => Dihydropteroate. 6-Hydroxymethyl-7,8-dihydropterin diphosphate + 4-Aminobenzoate <=> Diphosphate + Dihydropteroate (R03067, EC 2.5.1.15). Catalysed by dihydropteroate synthase: folP.
11) Dihydropteroate => Dihydrofolate. ATP + Dihydropteroate + L-Glutamate <=> ADP + Orthophosphate + Dihydrofolate (R02237, EC 6.3.2.12, 6.3.2.17). Catalysed by dihydrofolate synthase / folylpolyglutamate synthase: IA1_11800.
12) Dihydrofolate <=> Tetrahydrofolate. Tetrahydrofolate + NAD+ <=> Dihydrofolate + NADH + H+ (R00936, EC 1.5.1.3). Catalysed by dihydrofolate reductase: folA (IA1_00440). Alternatively: Tetrahydrofolate + NADP+ <=> Dihydrofolate + NADPH + H+ (R00939, EC 1.5.1.3). Catalysed by dihydrofolate reductase: folA.

Reaction sequence 11:
1) D-Erythrose 4-phosphate <=> 4-Phospho-D-erythronate. D-Erythrose 4-phosphate + NAD+ + H2O <=> 4-Phospho-D-erythronate + NADH + H+ (R01825, EC 1.2.1.72). Catalysed by D-erythrose 4-phosphate dehydrogenase: gapA (IA1_14805).
2) 4-Phospho-D-erythronate <=> 2-Oxo-3-hydroxy-4-phosphobutanoate. 4-Phospho-D-erythronate + NAD+ <=> 2-Oxo-3-hydroxy-4-phosphobutanoate + NADH + H+ (R04210, EC 1.1.1.290). Catalysed by erythronate-4-phosphate dehydrogenase: IA1_11825.

The pathway described above: Biosynthesis of cofactors - Salmonella enterica subsp. enterica serovar Thompson
KEGG pathway sene01240
Class: Pathway map
